A KEGG organism pathway
Organism: Plantactinospora sp. BC1 (Prokaryotes > Bacteria > Actinomycetota > Plantactinospora)
Derived from the reference map by orthology, which does not show that the pathway is active here.

[Genes]
* secD (C6361_23485): protein translocase subunit SecD [K03072]
* C6361_23480: protein translocase subunit SecF [K03074]
* C6361_26585: preprotein translocase subunit SecE [K03073]
* C6361_24560: preprotein translocase subunit SecG [K03075]
* C6361_26400: preprotein translocase subunit SecY [K03076]
* yajC (C6361_23490): preprotein translocase subunit YajC [K03210]
* C6361_17660: hypothetical protein [K03217]
* secA2 (C6361_02595): accessory Sec system translocase SecA2 [K03070; EC 7.4.2.8]
* C6361_13715: preprotein translocase subunit SecA [K03070; EC 7.4.2.8]
* C6361_16450: signal recognition particle-docking protein FtsY [K03110]
* C6361_16405: signal recognition particle protein [K03106; EC 3.6.5.4]
* C6361_03225: Sec-independent protein translocase TatA [K03116]
* C6361_11940: preprotein translocase subunit TatB [K03117]
* tatC (C6361_03230): twin-arginine translocase subunit TatC [K03118]

The pathway described above: Bacterial secretion system - Plantactinospora sp. BC1
KEGG pathway plab03070
Class: Environmental Information Processing > Membrane transport
